Formation and hydrolysis of cholesterol esters in Homo sapiens (part 2 of 2)
Subsystem of ecModel_batch (SysBioChalmers/EnzymeConstrained_humanModels), a genome-scale metabolic model of Homo sapiens. It holds 244 reactions and 3 genes.

reaction | equation | compartment | EC | gene rule | PMID
(No1) | cholesterol-ester-linolen [endoplasmic reticulum] + H2O [endoplasmic reticulum] + 6.7022e-07 prot_P38571 [extracellular] → cholesterol [endoplasmic reticulum] + linolenate [endoplasmic reticulum] | several | - | LIPA | -
(arm) | (6Z,9Z,12Z,15Z)-octadecatetraenoyl-CoA + cholesterol → pmet_HMR_3662 | endoplasmic reticulum | - | SOAT1 or SOAT2 | -
(No1) | 2.69e-08 prot_P35610 [extracellular] + pmet_HMR_3662 [endoplasmic reticulum] → cholesterol-ester-6,9,12,15-octa [endoplasmic reticulum] + CoA [endoplasmic reticulum] | several | - | SOAT1 | -
(No1) | cholesterol-ester-6,9,12,15-octa [endoplasmic reticulum] + H2O [endoplasmic reticulum] + 6.7022e-07 prot_P38571 [extracellular] → cholesterol [endoplasmic reticulum] + stearidonic acid [endoplasmic reticulum] | several | - | LIPA | -
(arm) | (8Z,11Z,14Z,17Z)-eicosatetraenoyl-CoA + cholesterol → pmet_HMR_3663 | endoplasmic reticulum | - | SOAT1 or SOAT2 | -
(No1) | 2.69e-08 prot_P35610 [extracellular] + pmet_HMR_3663 [endoplasmic reticulum] → cholesterol-ester-8,11,14,17-eico [endoplasmic reticulum] + CoA [endoplasmic reticulum] | several | - | SOAT1 | -
(No1) | cholesterol-ester-8,11,14,17-eico [endoplasmic reticulum] + H2O [endoplasmic reticulum] + 6.7022e-07 prot_P38571 [extracellular] → cholesterol [endoplasmic reticulum] + omega-3-arachidonic acid [endoplasmic reticulum] | several | - | LIPA | -
(arm) | (5Z,8Z,11Z,14Z,17Z)-eicosapentaenoyl-CoA + cholesterol → pmet_HMR_3664 | endoplasmic reticulum | - | SOAT1 or SOAT2 | -
(No1) | 2.69e-08 prot_P35610 [extracellular] + pmet_HMR_3664 [endoplasmic reticulum] → cholesterol-ester-5,8,11,14,17-eico [endoplasmic reticulum] + CoA [endoplasmic reticulum] | several | - | SOAT1 | -
(No1) | cholesterol-ester-5,8,11,14,17-eico [endoplasmic reticulum] + H2O [endoplasmic reticulum] + 6.7022e-07 prot_P38571 [extracellular] → cholesterol [endoplasmic reticulum] + EPA [endoplasmic reticulum] | several | - | LIPA | -
(arm) | (7Z,10Z,13Z,16Z,19Z)-docosapentaenoyl-CoA + cholesterol → pmet_HMR_3665 | endoplasmic reticulum | - | SOAT1 or SOAT2 | -
(No1) | 2.69e-08 prot_P35610 [extracellular] + pmet_HMR_3665 [endoplasmic reticulum] → cholesterol-ester-7,10,13,16,19-docosa [endoplasmic reticulum] + CoA [endoplasmic reticulum] | several | - | SOAT1 | -
(No1) | cholesterol-ester-7,10,13,16,19-docosa [endoplasmic reticulum] + H2O [endoplasmic reticulum] + 6.7022e-07 prot_P38571 [extracellular] → cholesterol [endoplasmic reticulum] + DPA [endoplasmic reticulum] | several | - | LIPA | -
(arm) | (9Z,12Z,15Z,18Z,21Z)-tetracosapentaenoyl-CoA + cholesterol → pmet_HMR_3666 | endoplasmic reticulum | - | SOAT1 or SOAT2 | -
(No1) | 2.69e-08 prot_P35610 [extracellular] + pmet_HMR_3666 [endoplasmic reticulum] → cholesterol-ester-9,12,15,18,21-tetra [endoplasmic reticulum] + CoA [endoplasmic reticulum] | several | - | SOAT1 | -
(No1) | cholesterol-ester-9,12,15,18,21-tetra [endoplasmic reticulum] + H2O [endoplasmic reticulum] + 6.7022e-07 prot_P38571 [extracellular] → (9Z,12Z,15Z,18Z,21Z)-TPA [endoplasmic reticulum] + cholesterol [endoplasmic reticulum] | several | - | LIPA | -
(arm) | (6Z,9Z,12Z,15Z,18Z,21Z)-tetracosahexaenoyl-CoA + cholesterol → pmet_HMR_3667 | endoplasmic reticulum | - | SOAT1 or SOAT2 | -
(No1) | 2.69e-08 prot_P35610 [extracellular] + pmet_HMR_3667 [endoplasmic reticulum] → cholesterol-ester-6,9,12,15,18,21-tetra [endoplasmic reticulum] + CoA [endoplasmic reticulum] | several | - | SOAT1 | -
(No1) | cholesterol-ester-6,9,12,15,18,21-tetra [endoplasmic reticulum] + H2O [endoplasmic reticulum] + 6.7022e-07 prot_P38571 [extracellular] → (6Z,9Z,12Z,15Z,18Z,21Z)-THA [endoplasmic reticulum] + cholesterol [endoplasmic reticulum] | several | - | LIPA | -
(arm) | (4Z,7Z,10Z,13Z,16Z,19Z)-docosahexaenoyl-CoA + cholesterol → pmet_HMR_3668 | endoplasmic reticulum | - | SOAT1 or SOAT2 | -
(No1) | 2.69e-08 prot_P35610 [extracellular] + pmet_HMR_3668 [endoplasmic reticulum] → cholesterol-ester-4,7,10,13,16,19-doco [endoplasmic reticulum] + CoA [endoplasmic reticulum] | several | - | SOAT1 | -
(No1) | cholesterol-ester-4,7,10,13,16,19-doco [endoplasmic reticulum] + H2O [endoplasmic reticulum] + 6.7022e-07 prot_P38571 [extracellular] → cholesterol [endoplasmic reticulum] + DHA [endoplasmic reticulum] | several | - | LIPA | -
(arm) | (11Z,14Z,17Z)-eicosatrienoyl-CoA + cholesterol → pmet_HMR_3669 | endoplasmic reticulum | - | SOAT1 or SOAT2 | -
(No1) | 2.69e-08 prot_P35610 [extracellular] + pmet_HMR_3669 [endoplasmic reticulum] → cholesterol-ester-11,14,17-eico [endoplasmic reticulum] + CoA [endoplasmic reticulum] | several | - | SOAT1 | -
(No1) | cholesterol-ester-11,14,17-eico [endoplasmic reticulum] + H2O [endoplasmic reticulum] + 6.7022e-07 prot_P38571 [extracellular] → (11Z,14Z,17Z)-eicosatrienoic acid [endoplasmic reticulum] + cholesterol [endoplasmic reticulum] | several | - | LIPA | -
(arm) | 13,16,19-docosatrienoyl-CoA + cholesterol → pmet_HMR_3670 | endoplasmic reticulum | - | SOAT1 or SOAT2 | -
(No1) | 2.69e-08 prot_P35610 [extracellular] + pmet_HMR_3670 [endoplasmic reticulum] → cholesterol-ester-13,16,19-doco [endoplasmic reticulum] + CoA [endoplasmic reticulum] | several | - | SOAT1 | -
(No1) | cholesterol-ester-13,16,19-doco [endoplasmic reticulum] + H2O [endoplasmic reticulum] + 6.7022e-07 prot_P38571 [extracellular] → 13,16,19-docosatrienoic acid [endoplasmic reticulum] + cholesterol [endoplasmic reticulum] | several | - | LIPA | -
(arm) | 10,13,16,19-docosatetraenoyl-CoA + cholesterol → pmet_HMR_3671 | endoplasmic reticulum | - | SOAT1 or SOAT2 | -
(No1) | 2.69e-08 prot_P35610 [extracellular] + pmet_HMR_3671 [endoplasmic reticulum] → cholesterol-ester-10,13,16,19-docosa [endoplasmic reticulum] + CoA [endoplasmic reticulum] | several | - | SOAT1 | -
(No2) | 2.69e-08 prot_O75908 [extracellular] + pmet_HMR_3671 [endoplasmic reticulum] → cholesterol-ester-10,13,16,19-docosa [endoplasmic reticulum] + CoA [endoplasmic reticulum] | several | - | SOAT2 | -
(arm) | 12,15,18,21-tetracosatetraenoyl-CoA + cholesterol → pmet_HMR_3672 | endoplasmic reticulum | - | SOAT1 or SOAT2 | -
(No1) | 2.69e-08 prot_P35610 [extracellular] + pmet_HMR_3672 [endoplasmic reticulum] → cholesterol-ester-12,15,18,21-tetracosa [endoplasmic reticulum] + CoA [endoplasmic reticulum] | several | - | SOAT1 | -
(No2) | 2.69e-08 prot_O75908 [extracellular] + pmet_HMR_3672 [endoplasmic reticulum] → cholesterol-ester-12,15,18,21-tetracosa [endoplasmic reticulum] + CoA [endoplasmic reticulum] | several | - | SOAT2 | -
(arm) | cholesterol + linoleoyl-CoA → pmet_HMR_3673 | endoplasmic reticulum | - | SOAT1 or SOAT2 | -
(No1) | 2.69e-08 prot_P35610 [extracellular] + pmet_HMR_3673 [endoplasmic reticulum] → cholesterol-ester-lin [endoplasmic reticulum] + CoA [endoplasmic reticulum] | several | - | SOAT1 | -
(No1) | cholesterol-ester-lin [endoplasmic reticulum] + H2O [endoplasmic reticulum] + 6.7022e-07 prot_P38571 [extracellular] → cholesterol [endoplasmic reticulum] + linoleate [endoplasmic reticulum] | several | - | LIPA | -
(arm) | cholesterol + gamma-linolenoyl-CoA → pmet_HMR_3674 | endoplasmic reticulum | - | SOAT1 or SOAT2 | -
(No1) | 2.69e-08 prot_P35610 [extracellular] + pmet_HMR_3674 [endoplasmic reticulum] → cholesterol-ester-gamma-lin [endoplasmic reticulum] + CoA [endoplasmic reticulum] | several | - | SOAT1 | -
(No1) | cholesterol-ester-gamma-lin [endoplasmic reticulum] + H2O [endoplasmic reticulum] + 6.7022e-07 prot_P38571 [extracellular] → cholesterol [endoplasmic reticulum] + gamma-linolenate [endoplasmic reticulum] | several | - | LIPA | -
(arm) | cholesterol + dihomo-gamma-linolenoyl-CoA → pmet_HMR_3675 | endoplasmic reticulum | - | SOAT1 or SOAT2 | -
(No1) | 2.69e-08 prot_P35610 [extracellular] + pmet_HMR_3675 [endoplasmic reticulum] → cholesterol-ester-dihomo-gamma [endoplasmic reticulum] + CoA [endoplasmic reticulum] | several | - | SOAT1 | -
(No1) | cholesterol-ester-dihomo-gamma [endoplasmic reticulum] + H2O [endoplasmic reticulum] + 6.7022e-07 prot_P38571 [extracellular] → cholesterol [endoplasmic reticulum] + dihomo-gamma-linolenate [endoplasmic reticulum] | several | - | LIPA | -
(arm) | arachidonyl-CoA + cholesterol → pmet_HMR_3676 | endoplasmic reticulum | - | SOAT1 or SOAT2 | -
(No1) | 2.69e-08 prot_P35610 [extracellular] + pmet_HMR_3676 [endoplasmic reticulum] → cholesterol-ester-arach [endoplasmic reticulum] + CoA [endoplasmic reticulum] | several | - | SOAT1 | -
(No1) | cholesterol-ester-arach [endoplasmic reticulum] + H2O [endoplasmic reticulum] + 6.7022e-07 prot_P38571 [extracellular] → arachidonate [endoplasmic reticulum] + cholesterol [endoplasmic reticulum] | several | - | LIPA | -
(arm) | (7Z,10Z,13Z,16Z)-docosatetraenoyl-CoA + cholesterol → pmet_HMR_3677 | endoplasmic reticulum | - | SOAT1 or SOAT2 | -
(No1) | 2.69e-08 prot_P35610 [extracellular] + pmet_HMR_3677 [endoplasmic reticulum] → cholesterol-ester-7,10,13,16-docosa [endoplasmic reticulum] + CoA [endoplasmic reticulum] | several | - | SOAT1 | -
(No1) | cholesterol-ester-7,10,13,16-docosa [endoplasmic reticulum] + H2O [endoplasmic reticulum] + 6.7022e-07 prot_P38571 [extracellular] → adrenic acid [endoplasmic reticulum] + cholesterol [endoplasmic reticulum] | several | - | LIPA | -
(arm) | (9Z,12Z,15Z,18Z)-tetracosatetraenoyl-CoA + cholesterol → pmet_HMR_3678 | endoplasmic reticulum | - | SOAT1 or SOAT2 | -
(No1) | 2.69e-08 prot_P35610 [extracellular] + pmet_HMR_3678 [endoplasmic reticulum] → cholesterol-ester-9,12,15,18-tetraco [endoplasmic reticulum] + CoA [endoplasmic reticulum] | several | - | SOAT1 | -
(No1) | cholesterol-ester-9,12,15,18-tetraco [endoplasmic reticulum] + H2O [endoplasmic reticulum] + 6.7022e-07 prot_P38571 [extracellular] → (9Z,12Z,15Z,18Z)-TTA [endoplasmic reticulum] + cholesterol [endoplasmic reticulum] | several | - | LIPA | -
(arm) | (6Z,9Z,12Z,15Z,18Z)-tetracosapentaenoyl-CoA + cholesterol → pmet_HMR_3679 | endoplasmic reticulum | - | SOAT1 or SOAT2 | -
(No1) | 2.69e-08 prot_P35610 [extracellular] + pmet_HMR_3679 [endoplasmic reticulum] → cholesterol-ester-6,9,12,15,18-tetraco [endoplasmic reticulum] + CoA [endoplasmic reticulum] | several | - | SOAT1 | -
(No1) | cholesterol-ester-6,9,12,15,18-tetraco [endoplasmic reticulum] + H2O [endoplasmic reticulum] + 6.7022e-07 prot_P38571 [extracellular] → (6Z,9Z,12Z,15Z,18Z)-TPA [endoplasmic reticulum] + cholesterol [endoplasmic reticulum] | several | - | LIPA | -
(arm) | (4Z,7Z,10Z,13Z,16Z)-docosapentaenoyl-CoA + cholesterol → pmet_HMR_3680 | endoplasmic reticulum | - | SOAT1 or SOAT2 | -
(No1) | 2.69e-08 prot_P35610 [extracellular] + pmet_HMR_3680 [endoplasmic reticulum] → cholesterol-ester-4,7,10,13,16-docosa [endoplasmic reticulum] + CoA [endoplasmic reticulum] | several | - | SOAT1 | -
(No1) | cholesterol-ester-4,7,10,13,16-docosa [endoplasmic reticulum] + H2O [endoplasmic reticulum] + 6.7022e-07 prot_P38571 [extracellular] → (4Z,7Z,10Z,13Z,16Z)-DPA [endoplasmic reticulum] + cholesterol [endoplasmic reticulum] | several | - | LIPA | -
(arm) | (11Z,14Z)-eicosadienoyl-CoA + cholesterol → pmet_HMR_3681 | endoplasmic reticulum | - | SOAT1 or SOAT2 | -
(No1) | 2.69e-08 prot_P35610 [extracellular] + pmet_HMR_3681 [endoplasmic reticulum] → cholesterol-ester-11,14-eicosa [endoplasmic reticulum] + CoA [endoplasmic reticulum] | several | - | SOAT1 | -
(No1) | cholesterol-ester-11,14-eicosa [endoplasmic reticulum] + H2O [endoplasmic reticulum] + 6.7022e-07 prot_P38571 [extracellular] → (11Z,14Z)-eicosadienoic acid [endoplasmic reticulum] + cholesterol [endoplasmic reticulum] | several | - | LIPA | -
(arm) | (13Z,16Z)-docosadienoyl-CoA + cholesterol → pmet_HMR_3682 | endoplasmic reticulum | - | SOAT1 or SOAT2 | -
(No1) | 2.69e-08 prot_P35610 [extracellular] + pmet_HMR_3682 [endoplasmic reticulum] → cholesterol-ester-13,16-docosa [endoplasmic reticulum] + CoA [endoplasmic reticulum] | several | - | SOAT1 | -
(No1) | cholesterol-ester-13,16-docosa [endoplasmic reticulum] + H2O [endoplasmic reticulum] + 6.7022e-07 prot_P38571 [extracellular] → (13Z,16Z)-docosadienoic acid [endoplasmic reticulum] + cholesterol [endoplasmic reticulum] | several | - | LIPA | -
(arm) | 10,13,16-docosatrienoyl-CoA + cholesterol → pmet_HMR_3683 | endoplasmic reticulum | - | SOAT1 or SOAT2 | -
(No1) | 2.69e-08 prot_P35610 [extracellular] + pmet_HMR_3683 [endoplasmic reticulum] → cholesterol-ester-10,13,16-docosa [endoplasmic reticulum] + CoA [endoplasmic reticulum] | several | - | SOAT1 | -
(No2) | 2.69e-08 prot_O75908 [extracellular] + pmet_HMR_3683 [endoplasmic reticulum] → cholesterol-ester-10,13,16-docosa [endoplasmic reticulum] + CoA [endoplasmic reticulum] | several | - | SOAT2 | -
(No2) | 2.69e-08 prot_O75908 [extracellular] + pmet_HMR_3682 [endoplasmic reticulum] → cholesterol-ester-13,16-docosa [endoplasmic reticulum] + CoA [endoplasmic reticulum] | several | - | SOAT2 | -
(No2) | 2.69e-08 prot_O75908 [extracellular] + pmet_HMR_3681 [endoplasmic reticulum] → cholesterol-ester-11,14-eicosa [endoplasmic reticulum] + CoA [endoplasmic reticulum] | several | - | SOAT2 | -
(No2) | 2.69e-08 prot_O75908 [extracellular] + pmet_HMR_3680 [endoplasmic reticulum] → cholesterol-ester-4,7,10,13,16-docosa [endoplasmic reticulum] + CoA [endoplasmic reticulum] | several | - | SOAT2 | -
(No2) | 2.69e-08 prot_O75908 [extracellular] + pmet_HMR_3679 [endoplasmic reticulum] → cholesterol-ester-6,9,12,15,18-tetraco [endoplasmic reticulum] + CoA [endoplasmic reticulum] | several | - | SOAT2 | -
(No2) | 2.69e-08 prot_O75908 [extracellular] + pmet_HMR_3678 [endoplasmic reticulum] → cholesterol-ester-9,12,15,18-tetraco [endoplasmic reticulum] + CoA [endoplasmic reticulum] | several | - | SOAT2 | -
(No2) | 2.69e-08 prot_O75908 [extracellular] + pmet_HMR_3677 [endoplasmic reticulum] → cholesterol-ester-7,10,13,16-docosa [endoplasmic reticulum] + CoA [endoplasmic reticulum] | several | - | SOAT2 | -
(No2) | 2.69e-08 prot_O75908 [extracellular] + pmet_HMR_3676 [endoplasmic reticulum] → cholesterol-ester-arach [endoplasmic reticulum] + CoA [endoplasmic reticulum] | several | - | SOAT2 | -
(No2) | 2.69e-08 prot_O75908 [extracellular] + pmet_HMR_3675 [endoplasmic reticulum] → cholesterol-ester-dihomo-gamma [endoplasmic reticulum] + CoA [endoplasmic reticulum] | several | - | SOAT2 | -
(No2) | 2.69e-08 prot_O75908 [extracellular] + pmet_HMR_3674 [endoplasmic reticulum] → cholesterol-ester-gamma-lin [endoplasmic reticulum] + CoA [endoplasmic reticulum] | several | - | SOAT2 | -
(No2) | 2.69e-08 prot_O75908 [extracellular] + pmet_HMR_3673 [endoplasmic reticulum] → cholesterol-ester-lin [endoplasmic reticulum] + CoA [endoplasmic reticulum] | several | - | SOAT2 | -
(No2) | 2.69e-08 prot_O75908 [extracellular] + pmet_HMR_3670 [endoplasmic reticulum] → cholesterol-ester-13,16,19-doco [endoplasmic reticulum] + CoA [endoplasmic reticulum] | several | - | SOAT2 | -
(No2) | 2.69e-08 prot_O75908 [extracellular] + pmet_HMR_3669 [endoplasmic reticulum] → cholesterol-ester-11,14,17-eico [endoplasmic reticulum] + CoA [endoplasmic reticulum] | several | - | SOAT2 | -
(No2) | 2.69e-08 prot_O75908 [extracellular] + pmet_HMR_3668 [endoplasmic reticulum] → cholesterol-ester-4,7,10,13,16,19-doco [endoplasmic reticulum] + CoA [endoplasmic reticulum] | several | - | SOAT2 | -
(No2) | 2.69e-08 prot_O75908 [extracellular] + pmet_HMR_3667 [endoplasmic reticulum] → cholesterol-ester-6,9,12,15,18,21-tetra [endoplasmic reticulum] + CoA [endoplasmic reticulum] | several | - | SOAT2 | -
(No2) | 2.69e-08 prot_O75908 [extracellular] + pmet_HMR_3666 [endoplasmic reticulum] → cholesterol-ester-9,12,15,18,21-tetra [endoplasmic reticulum] + CoA [endoplasmic reticulum] | several | - | SOAT2 | -
(No2) | 2.69e-08 prot_O75908 [extracellular] + pmet_HMR_3665 [endoplasmic reticulum] → cholesterol-ester-7,10,13,16,19-docosa [endoplasmic reticulum] + CoA [endoplasmic reticulum] | several | - | SOAT2 | -
(No2) | 2.69e-08 prot_O75908 [extracellular] + pmet_HMR_3664 [endoplasmic reticulum] → cholesterol-ester-5,8,11,14,17-eico [endoplasmic reticulum] + CoA [endoplasmic reticulum] | several | - | SOAT2 | -
(No2) | 2.69e-08 prot_O75908 [extracellular] + pmet_HMR_3663 [endoplasmic reticulum] → cholesterol-ester-8,11,14,17-eico [endoplasmic reticulum] + CoA [endoplasmic reticulum] | several | - | SOAT2 | -
(No2) | 2.69e-08 prot_O75908 [extracellular] + pmet_HMR_3662 [endoplasmic reticulum] → cholesterol-ester-6,9,12,15-octa [endoplasmic reticulum] + CoA [endoplasmic reticulum] | several | - | SOAT2 | -
(No2) | 2.69e-08 prot_O75908 [extracellular] + pmet_HMR_3661 [endoplasmic reticulum] → cholesterol-ester-linolen [endoplasmic reticulum] + CoA [endoplasmic reticulum] | several | - | SOAT2 | -
(No2) | 2.69e-08 prot_O75908 [extracellular] + pmet_HMR_3660 [endoplasmic reticulum] → cholesterol-ester-hexecose [endoplasmic reticulum] + CoA [endoplasmic reticulum] | several | - | SOAT2 | -
(No2) | 2.69e-08 prot_O75908 [extracellular] + pmet_HMR_3659 [endoplasmic reticulum] → cholesterol-ester-hexacosa [endoplasmic reticulum] + CoA [endoplasmic reticulum] | several | - | SOAT2 | -
(No2) | 2.69e-08 prot_O75908 [extracellular] + pmet_HMR_3658 [endoplasmic reticulum] → cholesterol-ester-15-tetra [endoplasmic reticulum] + CoA [endoplasmic reticulum] | several | - | SOAT2 | -
(No2) | 2.69e-08 prot_O75908 [extracellular] + pmet_HMR_3657 [endoplasmic reticulum] → cholesterol-ester-tetraco [endoplasmic reticulum] + CoA [endoplasmic reticulum] | several | - | SOAT2 | -
(No2) | 2.69e-08 prot_O75908 [extracellular] + pmet_HMR_3656 [endoplasmic reticulum] → cholesterol-ester-trico [endoplasmic reticulum] + CoA [endoplasmic reticulum] | several | - | SOAT2 | -
(No2) | 2.69e-08 prot_O75908 [extracellular] + pmet_HMR_3655 [endoplasmic reticulum] → cholesterol-ester-11-docose [endoplasmic reticulum] + CoA [endoplasmic reticulum] | several | - | SOAT2 | -
(No2) | 2.69e-08 prot_O75908 [extracellular] + pmet_HMR_3654 [endoplasmic reticulum] → cholesterol-ester-13-docose [endoplasmic reticulum] + CoA [endoplasmic reticulum] | several | - | SOAT2 | -
(No2) | 2.69e-08 prot_O75908 [extracellular] + pmet_HMR_3653 [endoplasmic reticulum] → cholesterol-ester-docosa [endoplasmic reticulum] + CoA [endoplasmic reticulum] | several | - | SOAT2 | -
(No2) | 2.69e-08 prot_O75908 [extracellular] + pmet_HMR_3652 [endoplasmic reticulum] → cholesterol-ester-heneico [endoplasmic reticulum] + CoA [endoplasmic reticulum] | several | - | SOAT2 | -
(No2) | 2.69e-08 prot_O75908 [extracellular] + pmet_HMR_3651 [endoplasmic reticulum] → cholesterol-ester-5,8,11-eico [endoplasmic reticulum] + CoA [endoplasmic reticulum] | several | - | SOAT2 | -
(No2) | 2.69e-08 prot_O75908 [extracellular] + pmet_HMR_3650 [endoplasmic reticulum] → cholesterol-ester-8,11-eico [endoplasmic reticulum] + CoA [endoplasmic reticulum] | several | - | SOAT2 | -
(No2) | 2.69e-08 prot_O75908 [extracellular] + pmet_HMR_3649 [endoplasmic reticulum] → cholesterol-ester-9-eicose [endoplasmic reticulum] + CoA [endoplasmic reticulum] | several | - | SOAT2 | -
(No2) | 2.69e-08 prot_O75908 [extracellular] + pmet_HMR_3648 [endoplasmic reticulum] → cholesterol-ester-11-eico [endoplasmic reticulum] + CoA [endoplasmic reticulum] | several | - | SOAT2 | -
(No2) | 2.69e-08 prot_O75908 [extracellular] + pmet_HMR_3647 [endoplasmic reticulum] → cholesterol-ester-13-eicose [endoplasmic reticulum] + CoA [endoplasmic reticulum] | several | - | SOAT2 | -
(No2) | 2.69e-08 prot_O75908 [extracellular] + pmet_HMR_3646 [endoplasmic reticulum] → cholesterol-ester-eico [endoplasmic reticulum] + CoA [endoplasmic reticulum] | several | - | SOAT2 | -
(No2) | 2.69e-08 prot_O75908 [extracellular] + pmet_HMR_3645 [endoplasmic reticulum] → cholesterol-ester-nanode [endoplasmic reticulum] + CoA [endoplasmic reticulum] | several | - | SOAT2 | -
(No2) | 2.69e-08 prot_O75908 [extracellular] + pmet_HMR_3644 [endoplasmic reticulum] → cholesterol-ester-6,9-octa [endoplasmic reticulum] + CoA [endoplasmic reticulum] | several | - | SOAT2 | -
(No2) | 2.69e-08 prot_O75908 [extracellular] + pmet_HMR_3642 [endoplasmic reticulum] → cholesterol-ester-9-octa [endoplasmic reticulum] + CoA [endoplasmic reticulum] | several | - | SOAT2 | -
(No2) | 2.69e-08 prot_O75908 [extracellular] + pmet_HMR_3641 [endoplasmic reticulum] → cholesterol-ester-ol [endoplasmic reticulum] + CoA [endoplasmic reticulum] | several | - | SOAT2 | -
(No2) | 2.69e-08 prot_O75908 [extracellular] + pmet_HMR_3640 [endoplasmic reticulum] → cholesterol-ester-cis-vac [endoplasmic reticulum] + CoA [endoplasmic reticulum] | several | - | SOAT2 | -
(No2) | 2.69e-08 prot_O75908 [extracellular] + pmet_HMR_3639 [endoplasmic reticulum] → cholesterol-ester-13-octade [endoplasmic reticulum] + CoA [endoplasmic reticulum] | several | - | SOAT2 | -
(No2) | 2.69e-08 prot_O75908 [extracellular] + pmet_HMR_3638 [endoplasmic reticulum] → cholesterol-ester-stea [endoplasmic reticulum] + CoA [endoplasmic reticulum] | several | - | SOAT2 | -
(No2) | 2.69e-08 prot_O75908 [extracellular] + pmet_HMR_3637 [endoplasmic reticulum] → cholesterol-ester-9-heptade [endoplasmic reticulum] + CoA [endoplasmic reticulum] | several | - | SOAT2 | -
(No2) | 2.69e-08 prot_O75908 [extracellular] + pmet_HMR_3636 [endoplasmic reticulum] → cholesterol-ester-10-hepta [endoplasmic reticulum] + CoA [endoplasmic reticulum] | several | - | SOAT2 | -
(No2) | 2.69e-08 prot_O75908 [extracellular] + pmet_HMR_3635 [endoplasmic reticulum] → cholesterol-ester-hepta [endoplasmic reticulum] + CoA [endoplasmic reticulum] | several | - | SOAT2 | -
(No2) | 2.69e-08 prot_O75908 [extracellular] + pmet_HMR_3634 [endoplasmic reticulum] → cholesterol-ester-palmn [endoplasmic reticulum] + CoA [endoplasmic reticulum] | several | - | SOAT2 | -
(No2) | 2.69e-08 prot_O75908 [extracellular] + pmet_HMR_3633 [endoplasmic reticulum] → cholesterol-ester-7-hexa [endoplasmic reticulum] + CoA [endoplasmic reticulum] | several | - | SOAT2 | -
(No2) | 2.69e-08 prot_O75908 [extracellular] + pmet_HMR_3632 [endoplasmic reticulum] → cholesterol-ester-palm [endoplasmic reticulum] + CoA [endoplasmic reticulum] | several | - | SOAT2 | -
(No2) | 2.69e-08 prot_O75908 [extracellular] + pmet_HMR_3631 [endoplasmic reticulum] → cholesterol-ester-penta [endoplasmic reticulum] + CoA [endoplasmic reticulum] | several | - | SOAT2 | -
(No2) | 2.69e-08 prot_O75908 [extracellular] + pmet_HMR_3630 [endoplasmic reticulum] → cholesterol-ester-5-tetra [endoplasmic reticulum] + CoA [endoplasmic reticulum] | several | - | SOAT2 | -
(No2) | 2.69e-08 prot_O75908 [extracellular] + pmet_HMR_3629 [endoplasmic reticulum] → cholesterol-ester-7-tetrade [endoplasmic reticulum] + CoA [endoplasmic reticulum] | several | - | SOAT2 | -
(No2) | 2.69e-08 prot_O75908 [extracellular] + pmet_HMR_3628 [endoplasmic reticulum] → cholesterol-ester-9-tetrade [endoplasmic reticulum] + CoA [endoplasmic reticulum] | several | - | SOAT2 | -
(No2) | 2.69e-08 prot_O75908 [extracellular] + pmet_HMR_3627 [endoplasmic reticulum] → cholesterol-ester-myrist [endoplasmic reticulum] + CoA [endoplasmic reticulum] | several | - | SOAT2 | -
(No2) | 2.69e-08 prot_O75908 [extracellular] + pmet_HMR_3626 [endoplasmic reticulum] → cholesterol-ester-tridec [endoplasmic reticulum] + CoA [endoplasmic reticulum] | several | - | SOAT2 | -
(No2) | pmet_HMR_3625 [endoplasmic reticulum] + 2.69e-08 prot_O75908 [extracellular] → cholesterol-ester-laur [endoplasmic reticulum] + CoA [endoplasmic reticulum] | several | - | SOAT2 | -